# Metabolic pathways - Listeria monocytogenes La111 (serotype 1/2a) (part 1 of 5)
KEGG pathway lmoe01100
Organism: Listeria monocytogenes La111 (serotype 1/2a) (Prokaryotes > Bacteria > Bacilli > Listeria)
Derived from the reference map by orthology, which does not show that the pathway is active here.
Class: Pathway map

Fatty acid biosynthesis, elongation (module M00083, complete in this genome)
1) Acetyl-[acyl-carrier protein] + Malonyl-[acyl-carrier protein] <=> Acetoacetyl-[acp]. Acetyl-[acyl-carrier protein] + Malonyl-[acyl-carrier protein] <=> Acetoacetyl-[acp] + CO2 + Acyl-carrier protein (R04355, EC 2.3.1.179). Catalysed by 3-oxoacyl-[acyl-carrier-protein] synthase II: BN418_2651.
2) Acetoacetyl-[acp] <=> (3R)-3-Hydroxybutanoyl-[acyl-carrier protein]. (3R)-3-Hydroxybutanoyl-[acyl-carrier protein] + NADP+ <=> Acetoacetyl-[acp] + NADPH + H+ (R04533, EC 1.1.1.100). Catalysed by 3-oxoacyl-[acyl-carrier protein] reductase: BN418_1639, BN418_2172.
3) (3R)-3-Hydroxybutanoyl-[acyl-carrier protein] <=> But-2-enoyl-[acyl-carrier protein]. (3R)-3-Hydroxybutanoyl-[acyl-carrier protein] <=> But-2-enoyl-[acyl-carrier protein] + H2O (R04428, EC 4.2.1.59). Catalysed by 3-hydroxyacyl-[acyl-carrier-protein] dehydratase: BN418_2985.
4) But-2-enoyl-[acyl-carrier protein] <=> Butyryl-[acp]. Butyryl-[acp] + NAD+ <=> But-2-enoyl-[acyl-carrier protein] + NADH + H+ (R04429, EC 1.3.1.9). Catalysed by enoyl-[acyl-carrier protein] reductase I: BN418_1176; enoyl-[acyl-carrier protein] reductase II: BN418_0951. Alternatively: Butyryl-[acp] + NADP+ <=> But-2-enoyl-[acyl-carrier protein] + NADPH + H+ (R04430, EC 1.3.1.10, 1.3.1.104). Catalysed by enoyl-[acyl-carrier protein] reductase I: BN418_1176; enoyl-[acyl-carrier protein] reductase III: BN418_2021.
5) Butyryl-[acp] + Malonyl-[acyl-carrier protein] <=> 3-Oxohexanoyl-[acp]. Butyryl-[acp] + Malonyl-[acyl-carrier protein] <=> 3-Oxohexanoyl-[acp] + CO2 + Acyl-carrier protein (R04952, EC 2.3.1.179). Catalysed by 3-oxoacyl-[acyl-carrier-protein] synthase II: BN418_2651.
6) 3-Oxohexanoyl-[acp] <=> (3R)-3-Hydroxyhexanoyl-[acyl-carrier protein]. (3R)-3-Hydroxyhexanoyl-[acyl-carrier protein] + NADP+ <=> 3-Oxohexanoyl-[acp] + NADPH + H+ (R04953, EC 1.1.1.100). Catalysed by 3-oxoacyl-[acyl-carrier protein] reductase: BN418_1639, BN418_2172.
7) (3R)-3-Hydroxyhexanoyl-[acyl-carrier protein] <=> trans-Hex-2-enoyl-[acp]. (3R)-3-Hydroxyhexanoyl-[acyl-carrier protein] <=> trans-Hex-2-enoyl-[acp] + H2O (R04954, EC 4.2.1.59). Catalysed by 3-hydroxyacyl-[acyl-carrier-protein] dehydratase: BN418_2985.
8) trans-Hex-2-enoyl-[acp] <=> Hexanoyl-[acp]. Hexanoyl-[acp] + NAD+ <=> trans-Hex-2-enoyl-[acp] + NADH + H+ (R04955, EC 1.3.1.9). Catalysed by enoyl-[acyl-carrier protein] reductase I: BN418_1176; enoyl-[acyl-carrier protein] reductase II: BN418_0951. Alternatively: Hexanoyl-[acp] + NADP+ <=> trans-Hex-2-enoyl-[acp] + NADPH + H+ (R04956, EC 1.3.1.10, 1.3.1.104). Catalysed by enoyl-[acyl-carrier protein] reductase I: BN418_1176; enoyl-[acyl-carrier protein] reductase III: BN418_2021.
9) Hexanoyl-[acp] + Malonyl-[acyl-carrier protein] <=> 3-Oxooctanoyl-[acp]. Hexanoyl-[acp] + Malonyl-[acyl-carrier protein] <=> 3-Oxooctanoyl-[acp] + CO2 + Acyl-carrier protein (R04957, EC 2.3.1.179). Catalysed by 3-oxoacyl-[acyl-carrier-protein] synthase II: BN418_2651.
10) 3-Oxooctanoyl-[acp] <=> (3R)-3-Hydroxyoctanoyl-[acyl-carrier protein]. (3R)-3-Hydroxyoctanoyl-[acyl-carrier protein] + NADP+ <=> 3-Oxooctanoyl-[acp] + NADPH + H+ (R04536, EC 1.1.1.100). Catalysed by 3-oxoacyl-[acyl-carrier protein] reductase: BN418_1639, BN418_2172.
11) (3R)-3-Hydroxyoctanoyl-[acyl-carrier protein] <=> trans-Oct-2-enoyl-[acp]. (3R)-3-Hydroxyoctanoyl-[acyl-carrier protein] <=> trans-Oct-2-enoyl-[acp] + H2O (R04537, EC 4.2.1.59). Catalysed by 3-hydroxyacyl-[acyl-carrier-protein] dehydratase: BN418_2985.
12) trans-Oct-2-enoyl-[acp] <=> Octanoyl-[acp]. Octanoyl-[acp] + NAD+ <=> trans-Oct-2-enoyl-[acp] + NADH + H+ (R04958, EC 1.3.1.9). Catalysed by enoyl-[acyl-carrier protein] reductase I: BN418_1176; enoyl-[acyl-carrier protein] reductase II: BN418_0951. Alternatively: Octanoyl-[acp] + NADP+ <=> trans-Oct-2-enoyl-[acp] + NADPH + H+ (R04959, EC 1.3.1.10, 1.3.1.104). Catalysed by enoyl-[acyl-carrier protein] reductase I: BN418_1176; enoyl-[acyl-carrier protein] reductase III: BN418_2021.
13) Octanoyl-[acp] + Malonyl-[acyl-carrier protein] <=> 3-Oxodecanoyl-[acp]. Octanoyl-[acp] + Malonyl-[acyl-carrier protein] <=> 3-Oxodecanoyl-[acp] + CO2 + Acyl-carrier protein (R04960, EC 2.3.1.179). Catalysed by 3-oxoacyl-[acyl-carrier-protein] synthase II: BN418_2651.
14) 3-Oxodecanoyl-[acp] <=> (3R)-3-Hydroxydecanoyl-[acyl-carrier protein]. (3R)-3-Hydroxydecanoyl-[acyl-carrier protein] + NADP+ <=> 3-Oxodecanoyl-[acp] + NADPH (R04534, EC 1.1.1.100). Catalysed by 3-oxoacyl-[acyl-carrier protein] reductase: BN418_1639, BN418_2172.
15) (3R)-3-Hydroxydecanoyl-[acyl-carrier protein] <=> trans-Dec-2-enoyl-[acp]. (3R)-3-Hydroxydecanoyl-[acyl-carrier protein] <=> trans-Dec-2-enoyl-[acp] + H2O (R04535, EC 4.2.1.59). Catalysed by 3-hydroxyacyl-[acyl-carrier-protein] dehydratase: BN418_2985.
16) trans-Dec-2-enoyl-[acp] <=> Decanoyl-[acp]. Decanoyl-[acp] + NAD+ <=> trans-Dec-2-enoyl-[acp] + NADH + H+ (R04961, EC 1.3.1.9). Catalysed by enoyl-[acyl-carrier protein] reductase I: BN418_1176; enoyl-[acyl-carrier protein] reductase II: BN418_0951. Alternatively: Decanoyl-[acp] + NADP+ <=> trans-Dec-2-enoyl-[acp] + NADPH + H+ (R04962, EC 1.3.1.10, 1.3.1.104). Catalysed by enoyl-[acyl-carrier protein] reductase I: BN418_1176; enoyl-[acyl-carrier protein] reductase III: BN418_2021.
17) Decanoyl-[acp] + Malonyl-[acyl-carrier protein] <=> 3-Oxododecanoyl-[acp]. Decanoyl-[acp] + Malonyl-[acyl-carrier protein] <=> 3-Oxododecanoyl-[acp] + CO2 + Acyl-carrier protein (R04963, EC 2.3.1.179). Catalysed by 3-oxoacyl-[acyl-carrier-protein] synthase II: BN418_2651.
18) 3-Oxododecanoyl-[acp] <=> (3R)-3-Hydroxydodecanoyl-[acyl-carrier protein]. (3R)-3-Hydroxydodecanoyl-[acyl-carrier protein] + NADP+ <=> 3-Oxododecanoyl-[acp] + NADPH + H+ (R04964, EC 1.1.1.100). Catalysed by 3-oxoacyl-[acyl-carrier protein] reductase: BN418_1639, BN418_2172.
19) (3R)-3-Hydroxydodecanoyl-[acyl-carrier protein] <=> trans-Dodec-2-enoyl-[acp]. (3R)-3-Hydroxydodecanoyl-[acyl-carrier protein] <=> trans-Dodec-2-enoyl-[acp] + H2O (R04965, EC 4.2.1.59). Catalysed by 3-hydroxyacyl-[acyl-carrier-protein] dehydratase: BN418_2985.
20) trans-Dodec-2-enoyl-[acp] <=> Dodecanoyl-[acyl-carrier protein]. Dodecanoyl-[acyl-carrier protein] + NAD+ <=> trans-Dodec-2-enoyl-[acp] + NADH + H+ (R04724, EC 1.3.1.9). Catalysed by enoyl-[acyl-carrier protein] reductase I: BN418_1176; enoyl-[acyl-carrier protein] reductase II: BN418_0951. Alternatively: Dodecanoyl-[acyl-carrier protein] + NADP+ <=> trans-Dodec-2-enoyl-[acp] + NADPH + H+ (R04725, EC 1.3.1.10, 1.3.1.104). Catalysed by enoyl-[acyl-carrier protein] reductase I: BN418_1176; enoyl-[acyl-carrier protein] reductase III: BN418_2021.
21) Dodecanoyl-[acyl-carrier protein] + Malonyl-[acyl-carrier protein] <=> 3-Oxotetradecanoyl-[acp]. Dodecanoyl-[acyl-carrier protein] + Malonyl-[acyl-carrier protein] <=> 3-Oxotetradecanoyl-[acp] + CO2 + Acyl-carrier protein (R04726, EC 2.3.1.179). Catalysed by 3-oxoacyl-[acyl-carrier-protein] synthase II: BN418_2651.
22) 3-Oxotetradecanoyl-[acp] <=> (3R)-3-Hydroxytetradecanoyl-[acyl-carrier protein]. (3R)-3-Hydroxytetradecanoyl-[acyl-carrier protein] + NADP+ <=> 3-Oxotetradecanoyl-[acp] + NADPH + H+ (R04566, EC 1.1.1.100). Catalysed by 3-oxoacyl-[acyl-carrier protein] reductase: BN418_1639, BN418_2172.
23) (3R)-3-Hydroxytetradecanoyl-[acyl-carrier protein] <=> trans-Tetradec-2-enoyl-[acp]. (3R)-3-Hydroxytetradecanoyl-[acyl-carrier protein] <=> trans-Tetradec-2-enoyl-[acp] + H2O (R04568, EC 4.2.1.59). Catalysed by 3-hydroxyacyl-[acyl-carrier-protein] dehydratase: BN418_2985.
24) trans-Tetradec-2-enoyl-[acp] <=> Tetradecanoyl-[acp]. Tetradecanoyl-[acp] + NAD+ <=> trans-Tetradec-2-enoyl-[acp] + NADH + H+ (R04966, EC 1.3.1.9). Catalysed by enoyl-[acyl-carrier protein] reductase I: BN418_1176; enoyl-[acyl-carrier protein] reductase II: BN418_0951. Alternatively: Tetradecanoyl-[acp] + NADP+ <=> trans-Tetradec-2-enoyl-[acp] + NADPH + H+ (R04967, EC 1.3.1.10, 1.3.1.104). Catalysed by enoyl-[acyl-carrier protein] reductase I: BN418_1176; enoyl-[acyl-carrier protein] reductase III: BN418_2021.
25) Tetradecanoyl-[acp] + Malonyl-[acyl-carrier protein] <=> 3-Oxohexadecanoyl-[acp]. Tetradecanoyl-[acp] + Malonyl-[acyl-carrier protein] <=> 3-Oxohexadecanoyl-[acp] + CO2 + Acyl-carrier protein (R04968, EC 2.3.1.179). Catalysed by 3-oxoacyl-[acyl-carrier-protein] synthase II: BN418_2651.
26) 3-Oxohexadecanoyl-[acp] <=> (3R)-3-Hydroxypalmitoyl-[acyl-carrier protein]. (3R)-3-Hydroxypalmitoyl-[acyl-carrier protein] + NADP+ <=> 3-Oxohexadecanoyl-[acp] + NADPH + H+ (R04543, EC 1.1.1.100). Catalysed by 3-oxoacyl-[acyl-carrier protein] reductase: BN418_1639, BN418_2172.
27) (3R)-3-Hydroxypalmitoyl-[acyl-carrier protein] <=> trans-Hexadec-2-enoyl-[acp]. (3R)-3-Hydroxypalmitoyl-[acyl-carrier protein] <=> trans-Hexadec-2-enoyl-[acp] + H2O (R04544, EC 4.2.1.59). Catalysed by 3-hydroxyacyl-[acyl-carrier-protein] dehydratase: BN418_2985.
28) trans-Hexadec-2-enoyl-[acp] <=> Hexadecanoyl-[acp]. Hexadecanoyl-[acp] + NAD+ <=> trans-Hexadec-2-enoyl-[acp] + NADH + H+ (R04969, EC 1.3.1.9). Catalysed by enoyl-[acyl-carrier protein] reductase I: BN418_1176; enoyl-[acyl-carrier protein] reductase II: BN418_0951. Alternatively: Hexadecanoyl-[acp] + NADP+ <=> trans-Hexadec-2-enoyl-[acp] + NADPH + H+ (R04970, EC 1.3.1.10, 1.3.1.104). Catalysed by enoyl-[acyl-carrier protein] reductase I: BN418_1176; enoyl-[acyl-carrier protein] reductase III: BN418_2021.

Pentose phosphate pathway (Pentose phosphate cycle) (module M00004, complete in this genome)
1) beta-D-Glucose 6-phosphate <=> D-Glucono-1,5-lactone 6-phosphate. beta-D-Glucose 6-phosphate + NADP+ <=> D-Glucono-1,5-lactone 6-phosphate + NADPH + H+ (R02736, EC 1.1.1.363, 1.1.1.49). Catalysed by glucose-6-phosphate 1-dehydrogenase: BN418_2371. Alternatively: beta-D-Glucose 6-phosphate + NAD+ <=> D-Glucono-1,5-lactone 6-phosphate + NADH + H+ (R10907, EC 1.1.1.363). Catalysed by glucose-6-phosphate 1-dehydrogenase: BN418_2371.
2) D-Glucono-1,5-lactone 6-phosphate <=> 6-Phospho-D-gluconate. D-Glucono-1,5-lactone 6-phosphate + H2O <=> 6-Phospho-D-gluconate (R02035, EC 3.1.1.31). Catalysed by 6-phosphogluconolactonase: BN418_0640.
3) 6-Phospho-D-gluconate <=> D-Ribulose 5-phosphate. 6-Phospho-D-gluconate + NADP+ <=> D-Ribulose 5-phosphate + CO2 + NADPH + H+ (R01528, EC 1.1.1.44). Catalysed by 6-phosphogluconate dehydrogenase: BN418_1619. Alternatively: 6-Phospho-D-gluconate + NAD+ <=> D-Ribulose 5-phosphate + CO2 + NADH + H+ (R10221, EC 1.1.1.343). Catalysed by 6-phosphogluconate dehydrogenase: BN418_1619.
4) D-Ribulose 5-phosphate <=> D-Xylulose 5-phosphate (R01529, EC 5.1.3.1). Catalysed by ribulose-phosphate 3-epimerase: BN418_0570, BN418_0577, BN418_0849, BN418_2187, BN418_3141, BN418_3144.
5) From the product of step 3: D-Ribulose 5-phosphate <=> D-Ribose 5-phosphate. D-Ribose 5-phosphate <=> D-Ribulose 5-phosphate (R01056, EC 5.3.1.6). Catalysed by ribose 5-phosphate isomerase A: BN418_1183; ribose 5-phosphate isomerase B: BN418_0386, BN418_0569, BN418_0850, BN418_3145, BN418_3158.
6) D-Ribose 5-phosphate + D-Xylulose 5-phosphate <=> Sedoheptulose 7-phosphate + D-Glyceraldehyde 3-phosphate. Sedoheptulose 7-phosphate + D-Glyceraldehyde 3-phosphate <=> D-Ribose 5-phosphate + D-Xylulose 5-phosphate (R01641, EC 2.2.1.1). Catalysed by transketolase: BN418_0382, BN418_0383, BN418_1245, BN418_1246, BN418_1541, BN418_3142.
7) Sedoheptulose 7-phosphate + D-Glyceraldehyde 3-phosphate <=> D-Erythrose 4-phosphate + D-Fructose 6-phosphate (R08575, EC 2.2.1.2). Catalysed by transaldolase: BN418_0384, BN418_3247.
8) D-Erythrose 4-phosphate + D-Xylulose 5-phosphate <=> D-Fructose 6-phosphate + D-Glyceraldehyde 3-phosphate. D-Fructose 6-phosphate + D-Glyceraldehyde 3-phosphate <=> D-Erythrose 4-phosphate + D-Xylulose 5-phosphate (R01067, EC 2.2.1.1). Catalysed by transketolase: BN418_0382, BN418_0383, BN418_1245, BN418_1246, BN418_1541, BN418_3142.
9) D-Fructose 6-phosphate <=> alpha-D-Glucose 6-phosphate. alpha-D-Glucose 6-phosphate <=> D-Fructose 6-phosphate (R13199, EC 5.3.1.9). Catalysed by glucose-6-phosphate isomerase: BN418_2812.
10) alpha-D-Glucose 6-phosphate <=> beta-D-Glucose 6-phosphate (R02739, EC 5.3.1.9). Catalysed by glucose-6-phosphate isomerase: BN418_2812.

Histidine biosynthesis, PRPP => histidine (module M00026, complete in this genome)
1) 5-Phospho-alpha-D-ribose 1-diphosphate <=> 1-(5-Phospho-D-ribosyl)-ATP. 1-(5-Phospho-D-ribosyl)-ATP + Diphosphate <=> ATP + 5-Phospho-alpha-D-ribose 1-diphosphate (R01071, EC 2.4.2.17). Catalysed by ATP phosphoribosyltransferase: BN418_0654; ATP phosphoribosyltransferase regulatory subunit: BN418_0655.
2) 1-(5-Phospho-D-ribosyl)-ATP <=> Phosphoribosyl-AMP. 1-(5-Phospho-D-ribosyl)-ATP + H2O <=> Phosphoribosyl-AMP + Diphosphate (R04035, EC 3.6.1.31). Catalysed by phosphoribosyl-ATP pyrophosphohydrolase: BN418_0643.
3) Phosphoribosyl-AMP <=> 5-(5-Phospho-D-ribosylaminoformimino)-1-(5-phosphoribosyl)-imidazole-4-carboxamide. Phosphoribosyl-AMP + H2O <=> 5-(5-Phospho-D-ribosylaminoformimino)-1-(5-phosphoribosyl)-imidazole-4-carboxamide (R04037, EC 3.5.4.19). Catalysed by phosphoribosyl-AMP cyclohydrolase: BN418_0644.
4) 5-(5-Phospho-D-ribosylaminoformimino)-1-(5-phosphoribosyl)-imidazole-4-carboxamide <=> N-(5'-Phospho-D-1'-ribulosylformimino)-5-amino-1-(5''-phospho-D-ribosyl)-4-imidazolecarboxamide (R04640, EC 5.3.1.16). Catalysed by phosphoribosylformimino-5-aminoimidazole carboxamide ribotide isomerase: BN418_0647.
5) N-(5'-Phospho-D-1'-ribulosylformimino)-5-amino-1-(5''-phospho-D-ribosyl)-4-imidazolecarboxamide <=> D-erythro-1-(Imidazol-4-yl)glycerol 3-phosphate. N-(5'-Phospho-D-1'-ribulosylformimino)-5-amino-1-(5''-phospho-D-ribosyl)-4-imidazolecarboxamide + L-Glutamine <=> D-erythro-1-(Imidazol-4-yl)glycerol 3-phosphate + 1-(5'-Phosphoribosyl)-5-amino-4-imidazolecarboxamide + L-Glutamate (R04558, EC 4.3.2.10). Catalysed by imidazole glycerol-phosphate synthase subunit HisF: BN418_0645; imidazole glycerol-phosphate synthase subunit HisH: BN418_0649.
6) D-erythro-1-(Imidazol-4-yl)glycerol 3-phosphate <=> 3-(Imidazol-4-yl)-2-oxopropyl phosphate. D-erythro-1-(Imidazol-4-yl)glycerol 3-phosphate <=> 3-(Imidazol-4-yl)-2-oxopropyl phosphate + H2O (R03457, EC 4.2.1.19). Catalysed by imidazoleglycerol-phosphate dehydratase: BN418_0651.
7) 3-(Imidazol-4-yl)-2-oxopropyl phosphate <=> L-Histidinol phosphate. L-Histidinol phosphate + 2-Oxoglutarate <=> 3-(Imidazol-4-yl)-2-oxopropyl phosphate + L-Glutamate (R03243, EC 2.6.1.9). Catalysed by histidinol-phosphate aminotransferase: BN418_2311.
8) L-Histidinol phosphate <=> L-Histidinol. L-Histidinol phosphate + H2O <=> L-Histidinol + Orthophosphate (R03013, EC 3.1.3.15). Catalysed by histidinol-phosphatase (PHP family): BN418_0656.
9) L-Histidinol <=> L-Histidinal. L-Histidinol + NAD+ <=> L-Histidinal + NADH + H+ (R03012, EC 1.1.1.23). Catalysed by histidinol dehydrogenase: BN418_0652.
10) L-Histidinal <=> L-Histidine. L-Histidinal + H2O + NAD+ <=> L-Histidine + NADH + H+ (R01163, EC 1.1.1.23). Catalysed by histidinol dehydrogenase: BN418_0652.

Lysine biosynthesis, acetyl-DAP pathway, aspartate => lysine (module M00525, complete in this genome)
1) L-Aspartate <=> 4-Phospho-L-aspartate. ATP + L-Aspartate <=> ADP + 4-Phospho-L-aspartate (R00480, EC 2.7.2.4). Catalysed by aspartate kinase: BN418_1458, BN418_1685, BN418_2819.
2) 4-Phospho-L-aspartate <=> L-Aspartate 4-semialdehyde. L-Aspartate 4-semialdehyde + Orthophosphate + NADP+ <=> 4-Phospho-L-aspartate + NADPH + H+ (R02291, EC 1.2.1.11). Catalysed by aspartate-semialdehyde dehydrogenase: BN418_1686.
3) L-Aspartate 4-semialdehyde <=> (2S,4S)-4-Hydroxy-2,3,4,5-tetrahydrodipicolinate. L-Aspartate 4-semialdehyde + Pyruvate <=> (2S,4S)-4-Hydroxy-2,3,4,5-tetrahydrodipicolinate + H2O (R10147, EC 4.3.3.7). Catalysed by 4-hydroxy-tetrahydrodipicolinate synthase: BN418_1684.
4) (2S,4S)-4-Hydroxy-2,3,4,5-tetrahydrodipicolinate <=> 2,3,4,5-Tetrahydrodipicolinate. 2,3,4,5-Tetrahydrodipicolinate + NAD+ + H2O <=> (2S,4S)-4-Hydroxy-2,3,4,5-tetrahydrodipicolinate + NADH + H+ (R04198, EC 1.17.1.8). Catalysed by 4-hydroxy-tetrahydrodipicolinate reductase: BN418_2289. Alternatively: 2,3,4,5-Tetrahydrodipicolinate + NADP+ + H2O <=> (2S,4S)-4-Hydroxy-2,3,4,5-tetrahydrodipicolinate + NADPH + H+ (R04199, EC 1.17.1.8). Catalysed by 4-hydroxy-tetrahydrodipicolinate reductase: BN418_2289.
5) 2,3,4,5-Tetrahydrodipicolinate <=> N-Acetyl-L-2-amino-6-oxopimelate. 2,3,4,5-Tetrahydrodipicolinate + Acetyl-CoA + H2O <=> N-Acetyl-L-2-amino-6-oxopimelate + CoA (R04364, EC 2.3.1.89). Catalysed by tetrahydrodipicolinate N-acetyltransferase: BN418_1222.
6) N-Acetyl-L-2-amino-6-oxopimelate <=> N6-Acetyl-LL-2,6-diaminoheptanedioate. N6-Acetyl-LL-2,6-diaminoheptanedioate + 2-Oxoglutarate <=> N-Acetyl-L-2-amino-6-oxopimelate + L-Glutamate (R04467, EC 2.6.1.-). Catalysed by aminotransferase: BN418_1217.
7) N6-Acetyl-LL-2,6-diaminoheptanedioate <=> LL-2,6-Diaminoheptanedioate. N6-Acetyl-LL-2,6-diaminoheptanedioate + H2O <=> Acetate + LL-2,6-Diaminoheptanedioate (R02733, EC 3.5.1.47). Catalysed by N-acetyldiaminopimelate deacetylase: BN418_1223.
8) LL-2,6-Diaminoheptanedioate <=> meso-2,6-Diaminoheptanedioate (R02735, EC 5.1.1.7). Catalysed by diaminopimelate epimerase: BN418_2426.
9) meso-2,6-Diaminoheptanedioate <=> L-Lysine. meso-2,6-Diaminoheptanedioate <=> L-Lysine + CO2 (R00451, EC 4.1.1.20). Catalysed by diaminopimelate decarboxylase: BN418_2341.

Methionine biosynthesis, aspartate => homoserine => methionine (module M00017, complete in this genome)
1) L-Aspartate <=> 4-Phospho-L-aspartate. Reaction R00480 (BN418_1458, BN418_1685, BN418_2819), as in step 1 of module M00525.
2) 4-Phospho-L-aspartate <=> L-Aspartate 4-semialdehyde. Reaction R02291 (BN418_1686), as in step 2 of module M00525.
3) L-Aspartate 4-semialdehyde <=> L-Homoserine. L-Homoserine + NAD+ <=> L-Aspartate 4-semialdehyde + NADH + H+ (R01773, EC 1.1.1.3). Catalysed by homoserine dehydrogenase: BN418_3014. Alternatively: L-Homoserine + NADP+ <=> L-Aspartate 4-semialdehyde + NADPH + H+ (R01775, EC 1.1.1.3). Catalysed by homoserine dehydrogenase: BN418_3014.
4) L-Homoserine <=> O-Succinyl-L-homoserine. Succinyl-CoA + L-Homoserine <=> CoA + O-Succinyl-L-homoserine (R01777, EC 2.3.1.46). Catalysed by homoserine O-acetyltransferase/O-succinyltransferase: BN418_0692.
5) O-Succinyl-L-homoserine <=> L-Cystathionine. O-Succinyl-L-homoserine + L-Cysteine <=> L-Cystathionine + Succinate (R03260, EC 2.5.1.48). Catalysed by cystathionine gamma-synthase: BN418_1989.
6) From the product of step 3: L-Homoserine <=> O-Phospho-L-homoserine. ATP + L-Homoserine <=> ADP + O-Phospho-L-homoserine (R01771, EC 2.7.1.39). Catalysed by homoserine kinase: BN418_3012.
7) O-Phospho-L-homoserine <=> L-Cystathionine. Reaction R13363. No gene is listed for this step.
8) L-Cystathionine <=> L-Homocysteine. L-Cystathionine + H2O <=> L-Homocysteine + Ammonia + Pyruvate (R01286, EC 4.4.1.13). Catalysed by cysteine-S-conjugate beta-lyase: BN418_1988; cysteine-S-conjugate beta-lyase: BN418_2815.
9) L-Homocysteine <=> L-Methionine. 5-Methyltetrahydrofolate + L-Homocysteine <=> Tetrahydrofolate + L-Methionine (R00946, EC 2.1.1.13). Catalysed by methionine synthase / methylenetetrahydrofolate reductase (NADH): BN418_1987. Alternatively: 5-Methyltetrahydropteroyltri-L-glutamate + L-Homocysteine <=> Tetrahydropteroyltri-L-glutamate + L-Methionine (R04405, EC 2.1.1.14). Catalysed by 5-methyltetrahydropteroyltriglutamate--homocysteine methyltransferase: BN418_1990.

Menaquinone biosynthesis, chorismate (+ polyprenyl-PP) => menaquinol (module M00116, complete in this genome)
1) Chorismate <=> Isochorismate (R01717, EC 5.4.4.2). Catalysed by menaquinone-specific isochorismate synthase: BN418_1985.
2) Isochorismate <=> 2-Succinyl-5-enolpyruvyl-6-hydroxy-3-cyclohexene-1-carboxylate. Isochorismate + 2-Oxoglutarate <=> 2-Succinyl-5-enolpyruvyl-6-hydroxy-3-cyclohexene-1-carboxylate + CO2 (R08165, EC 2.2.1.9). Catalysed by 2-succinyl-5-enolpyruvyl-6-hydroxy-3-cyclohexene-1-carboxylate synthase: BN418_1982.
3) 2-Succinyl-5-enolpyruvyl-6-hydroxy-3-cyclohexene-1-carboxylate <=> (1R,6R)-6-Hydroxy-2-succinylcyclohexa-2,4-diene-1-carboxylate. 2-Succinyl-5-enolpyruvyl-6-hydroxy-3-cyclohexene-1-carboxylate <=> (1R,6R)-6-Hydroxy-2-succinylcyclohexa-2,4-diene-1-carboxylate + Pyruvate (R08166, EC 4.2.99.20). Catalysed by 2-succinyl-6-hydroxy-2,4-cyclohexadiene-1-carboxylate synthase: BN418_1981.
4) (1R,6R)-6-Hydroxy-2-succinylcyclohexa-2,4-diene-1-carboxylate <=> 2-Succinylbenzoate. 2-Succinylbenzoate + H2O <=> (1R,6R)-6-Hydroxy-2-succinylcyclohexa-2,4-diene-1-carboxylate (R04031, EC 4.2.1.113). Catalysed by o-succinylbenzoate synthase: BN418_2980.
5) 2-Succinylbenzoate <=> 2-Succinylbenzoyl-CoA. ATP + 2-Succinylbenzoate + CoA <=> AMP + Diphosphate + 2-Succinylbenzoyl-CoA (R04030, EC 6.2.1.26). Catalysed by o-succinylbenzoate---CoA ligase: BN418_1978.
6) 2-Succinylbenzoyl-CoA <=> 1,4-Dihydroxy-2-naphthoyl-CoA. 2-Succinylbenzoyl-CoA <=> 1,4-Dihydroxy-2-naphthoyl-CoA + H2O (R07263, EC 4.1.3.36). Catalysed by naphthoate synthase: BN418_1979.
7) 1,4-Dihydroxy-2-naphthoyl-CoA <=> 1,4-Dihydroxy-2-naphthoate. 1,4-Dihydroxy-2-naphthoyl-CoA + H2O <=> 1,4-Dihydroxy-2-naphthoate + CoA (R07262, EC 3.1.2.28). Catalysed by 1,4-dihydroxy-2-naphthoyl-CoA hydrolase: BN418_2832.
8) 1,4-Dihydroxy-2-naphthoate + all-trans-Polyprenyl diphosphate <=> Demethylmenaquinol. all-trans-Polyprenyl diphosphate + 1,4-Dihydroxy-2-naphthoate <=> Demethylmenaquinol + Diphosphate + CO2 (R10757, EC 2.5.1.74). Catalysed by 1,4-dihydroxy-2-naphthoate polyprenyltransferase: BN418_1986.
9) Demethylmenaquinol <=> Menaquinol. Demethylmenaquinol + S-Adenosyl-L-methionine <=> Menaquinol + S-Adenosyl-L-homocysteine (R09736, EC 2.1.1.163). Catalysed by demethylmenaquinone methyltransferase / 2-methoxy-6-polyprenyl-1,4-benzoquinol methylase: BN418_2320.

C5 isoprenoid biosynthesis, non-mevalonate pathway (module M00096, complete in this genome)
1) D-Glyceraldehyde 3-phosphate + Pyruvate <=> 1-Deoxy-D-xylulose 5-phosphate. Pyruvate + D-Glyceraldehyde 3-phosphate <=> 1-Deoxy-D-xylulose 5-phosphate + CO2 (R05636, EC 2.2.1.7). Catalysed by 1-deoxy-D-xylulose-5-phosphate synthase: BN418_1604.
2) 1-Deoxy-D-xylulose 5-phosphate <=> 2-C-Methyl-D-erythritol 4-phosphate. 2-C-Methyl-D-erythritol 4-phosphate + NADP+ <=> 1-Deoxy-D-xylulose 5-phosphate + NADPH + H+ (R05688, EC 1.1.1.267). Catalysed by 1-deoxy-D-xylulose-5-phosphate reductoisomerase: BN418_1554.
3) 2-C-Methyl-D-erythritol 4-phosphate <=> 4-(Cytidine 5'-diphospho)-2-C-methyl-D-erythritol. 2-C-Methyl-D-erythritol 4-phosphate + CTP <=> 4-(Cytidine 5'-diphospho)-2-C-methyl-D-erythritol + Diphosphate (R05633, EC 2.7.7.60). Catalysed by 2-C-methyl-D-erythritol 4-phosphate cytidylyltransferase: BN418_0262.
4) 4-(Cytidine 5'-diphospho)-2-C-methyl-D-erythritol <=> 2-Phospho-4-(cytidine 5'-diphospho)-2-C-methyl-D-erythritol. 4-(Cytidine 5'-diphospho)-2-C-methyl-D-erythritol + ATP <=> 2-Phospho-4-(cytidine 5'-diphospho)-2-C-methyl-D-erythritol + ADP (R05634, EC 2.7.1.148). Catalysed by 4-diphosphocytidyl-2-C-methyl-D-erythritol kinase: BN418_0199.
5) 2-Phospho-4-(cytidine 5'-diphospho)-2-C-methyl-D-erythritol <=> 2-C-Methyl-D-erythritol 2,4-cyclodiphosphate. 2-Phospho-4-(cytidine 5'-diphospho)-2-C-methyl-D-erythritol <=> 2-C-Methyl-D-erythritol 2,4-cyclodiphosphate + CMP (R05637, EC 4.6.1.12). Catalysed by 2-C-methyl-D-erythritol 2,4-cyclodiphosphate synthase: BN418_0263.
6) 2-C-Methyl-D-erythritol 2,4-cyclodiphosphate <=> 1-Hydroxy-2-methyl-2-butenyl 4-diphosphate. 2-C-Methyl-D-erythritol 2,4-cyclodiphosphate + 2 Reduced ferredoxin <=> 1-Hydroxy-2-methyl-2-butenyl 4-diphosphate + H2O + 2 Oxidized ferredoxin (R08689, EC 1.17.7.1). Catalysed by (E)-4-hydroxy-3-methylbut-2-enyl-diphosphate synthase: BN418_1690. Alternatively: 1-Hydroxy-2-methyl-2-butenyl 4-diphosphate + H2O + Oxidized flavodoxin <=> 2-C-Methyl-D-erythritol 2,4-cyclodiphosphate + Reduced flavodoxin (R10859, EC 1.17.7.3). Catalysed by (E)-4-hydroxy-3-methylbut-2-enyl-diphosphate synthase: BN418_1690.
7) 1-Hydroxy-2-methyl-2-butenyl 4-diphosphate <=> Isopentenyl diphosphate. 1-Hydroxy-2-methyl-2-butenyl 4-diphosphate + 2 Reduced ferredoxin + 2 H+ <=> Isopentenyl diphosphate + 2 Oxidized ferredoxin + H2O (R05884, EC 1.17.7.4). Catalysed by 4-hydroxy-3-methylbut-2-en-1-yl diphosphate reductase: BN418_1704.
8) Isopentenyl diphosphate <=> Dimethylallyl diphosphate (R01123, EC 5.3.3.2). Catalysed by isopentenyl-diphosphate Delta-isomerase: BN418_1627.

Deoxyribonucleotide biosynthesis, ADP/GDP/CDP/UDP => dATP/dGTP/dCTP/dUTP (module M00053, complete in this genome)
1) ADP <=> dADP. dADP + Thioredoxin disulfide + H2O <=> Thioredoxin + ADP (R02017, EC 1.17.4.1). Catalysed by ribonucleoside-diphosphate reductase alpha chain: BN418_2593; ribonucleoside-diphosphate reductase beta chain: BN418_2592.
2) dADP <=> dATP. ATP + dADP <=> ADP + dATP (R01137, EC 2.7.4.6). Catalysed by nucleoside-diphosphate kinase: BN418_2317.
3) New starting compound: GDP <=> dGDP. dGDP + Thioredoxin disulfide + H2O <=> GDP + Thioredoxin (R02019, EC 1.17.4.1). Catalysed by ribonucleoside-diphosphate reductase alpha chain: BN418_2593; ribonucleoside-diphosphate reductase beta chain: BN418_2592.
4) dGDP <=> dGTP. ATP + dGDP <=> ADP + dGTP (R01857, EC 2.7.4.6). Catalysed by nucleoside-diphosphate kinase: BN418_2317.
5) New starting compound: CDP <=> dCDP. dCDP + Thioredoxin disulfide + H2O <=> Thioredoxin + CDP (R02024, EC 1.17.4.1). Catalysed by ribonucleoside-diphosphate reductase alpha chain: BN418_2593; ribonucleoside-diphosphate reductase beta chain: BN418_2592.
6) dCDP <=> dCTP. ATP + dCDP <=> ADP + dCTP (R02326, EC 2.7.4.6). Catalysed by nucleoside-diphosphate kinase: BN418_2317.
7) New starting compound: UDP <=> dUDP. dUDP + Thioredoxin disulfide + H2O <=> Thioredoxin + UDP (R02018, EC 1.17.4.1). Catalysed by ribonucleoside-diphosphate reductase alpha chain: BN418_2593; ribonucleoside-diphosphate reductase beta chain: BN418_2592.
8) dUDP <=> dUTP. ATP + dUDP <=> ADP + dUTP (R02331, EC 2.7.4.6). Catalysed by nucleoside-diphosphate kinase: BN418_2317.

Citrate cycle, first carbon oxidation, oxaloacetate => 2-oxoglutarate (module M00010, complete in this genome)
1) Oxaloacetate + Acetyl-CoA <=> Citrate. Citrate + CoA <=> Acetyl-CoA + H2O + Oxaloacetate (R00351, EC 2.3.3.5). Catalysed by 2-methylcitrate synthase: BN418_1835.
2) Citrate <=> Isocitrate. Citrate <=> cis-Aconitate + H2O (R01325, EC 4.2.1.3). Catalysed by aconitate hydratase A / 2-methylisocitrate dehydratase: BN418_1932. Then: Isocitrate <=> cis-Aconitate + H2O (R01900, EC 4.2.1.3). Catalysed by aconitate hydratase A / 2-methylisocitrate dehydratase: BN418_1932. Alternatively: Citrate <=> Isocitrate (R01324, EC 4.2.1.3). Catalysed by aconitate hydratase A / 2-methylisocitrate dehydratase: BN418_1932.
3) Isocitrate <=> 2-Oxoglutarate. Isocitrate + NADP+ <=> Oxalosuccinate + NADPH + H+ (R01899, EC 1.1.1.42). Catalysed by isocitrate dehydrogenase: BN418_1834. Then: Oxalosuccinate <=> 2-Oxoglutarate + CO2 (R00268, EC 1.1.1.42). Catalysed by isocitrate dehydrogenase: BN418_1834. Alternatively: Isocitrate + NADP+ <=> 2-Oxoglutarate + CO2 + NADPH + H+ (R00267, EC 1.1.1.42). Catalysed by isocitrate dehydrogenase: BN418_1834.

Tryptophan biosynthesis, chorismate => tryptophan (module M00023, complete in this genome)
1) Chorismate <=> Anthranilate. Chorismate + Ammonia <=> Anthranilate + Pyruvate + H2O (R00985, EC 4.1.3.27). Catalysed by anthranilate synthase component I: BN418_1924; anthranilate synthase component II: BN418_1923. Alternatively: Chorismate + L-Glutamine <=> Anthranilate + Pyruvate + L-Glutamate (R00986, EC 4.1.3.27). Catalysed by anthranilate synthase component I: BN418_1924; anthranilate synthase component II: BN418_1923.
2) Anthranilate <=> N-(5-Phospho-D-ribosyl)anthranilate. N-(5-Phospho-D-ribosyl)anthranilate + Diphosphate <=> Anthranilate + 5-Phospho-alpha-D-ribose 1-diphosphate (R01073, EC 2.4.2.18). Catalysed by anthranilate phosphoribosyltransferase: BN418_1922.
3) N-(5-Phospho-D-ribosyl)anthranilate <=> 1-(2-Carboxyphenylamino)-1-deoxy-D-ribulose 5-phosphate (R03509, EC 5.3.1.24). Catalysed by phosphoribosylanthranilate isomerase: BN418_1920.
4) 1-(2-Carboxyphenylamino)-1-deoxy-D-ribulose 5-phosphate <=> Indoleglycerol phosphate. 1-(2-Carboxyphenylamino)-1-deoxy-D-ribulose 5-phosphate <=> Indoleglycerol phosphate + CO2 + H2O (R03508, EC 4.1.1.48). Catalysed by indole-3-glycerol phosphate synthase: BN418_1921.
5) Indoleglycerol phosphate <=> L-Tryptophan. L-Serine + Indoleglycerol phosphate <=> L-Tryptophan + D-Glyceraldehyde 3-phosphate + H2O (R02722, EC 4.2.1.20). Catalysed by tryptophan synthase alpha chain: BN418_1918; tryptophan synthase beta chain: BN418_1919.

Pyrimidine deoxyribonucleotide biosynthesis, UDP => dTTP (module M00938, complete in this genome)
1) UDP <=> dUDP. Reaction R02018 (BN418_2593, BN418_2592), as in step 7 of module M00053.
2) dUDP <=> dUTP. Reaction R02331 (BN418_2317), as in step 8 of module M00053.
3) dUTP <=> dUMP. dUTP + H2O <=> dUMP + Diphosphate (R02100, EC 3.6.1.23). Catalysed by dUTP diphosphatase: BN418_2024.
4) dUMP <=> dTMP. dUMP + 5,10-Methylenetetrahydrofolate <=> Dihydrofolate + dTMP (R02101, EC 2.1.1.45). Catalysed by thymidylate synthase: BN418_2255.
5) dTMP <=> dTDP. ATP + dTMP <=> ADP + dTDP (R02094, EC 2.7.4.9). Catalysed by dTMP kinase: BN418_3183.
6) dTDP <=> dTTP. ATP + dTDP <=> ADP + dTTP (R02093, EC 2.7.4.6). Catalysed by nucleoside-diphosphate kinase: BN418_2317.

Ornithine biosynthesis, glutamate => ornithine (module M00028, complete in this genome)
1) L-Glutamate <=> N-Acetyl-L-glutamate. Acetyl-CoA + L-Glutamate <=> CoA + N-Acetyl-L-glutamate (R00259, EC 2.3.1.1). Catalysed by glutamate N-acetyltransferase / amino-acid N-acetyltransferase: BN418_1867.
2) N-Acetyl-L-glutamate <=> N-Acetyl-L-glutamate 5-phosphate. ATP + N-Acetyl-L-glutamate <=> ADP + N-Acetyl-L-glutamate 5-phosphate (R02649, EC 2.7.2.8). Catalysed by acetylglutamate kinase: BN418_1866.
3) N-Acetyl-L-glutamate 5-phosphate <=> N-Acetyl-L-glutamate 5-semialdehyde. N-Acetyl-L-glutamate 5-semialdehyde + Orthophosphate + NADP+ <=> N-Acetyl-L-glutamate 5-phosphate + NADPH + H+ (R03443, EC 1.2.1.38). Catalysed by N-acetyl-gamma-glutamyl-phosphate reductase: BN418_1868.
4) N-Acetyl-L-glutamate 5-semialdehyde <=> N-Acetylornithine. N-Acetylornithine + 2-Oxoglutarate <=> N-Acetyl-L-glutamate 5-semialdehyde + L-Glutamate (R02283, EC 2.6.1.11). Catalysed by acetylornithine/N-succinyldiaminopimelate aminotransferase: BN418_1865.
5) N-Acetylornithine <=> L-Ornithine. N-Acetylornithine + L-Glutamate <=> L-Ornithine + N-Acetyl-L-glutamate (R02282, EC 2.3.1.35). Catalysed by glutamate N-acetyltransferase / amino-acid N-acetyltransferase: BN418_1867.

Guanine ribonucleotide biosynthesis, IMP => GDP,GTP (module M00050, complete in this genome)
1) IMP <=> Xanthosine 5'-phosphate. IMP + NAD+ + H2O <=> Xanthosine 5'-phosphate + NADH + H+ (R01130, EC 1.1.1.205). Catalysed by IMP dehydrogenase: BN418_0141, BN418_3266.
2) Xanthosine 5'-phosphate <=> GMP. ATP + Xanthosine 5'-phosphate + Ammonia <=> AMP + Diphosphate + GMP (R01230, EC 6.3.5.2). Catalysed by GMP synthase (glutamine-hydrolysing): BN418_1317. Alternatively: ATP + Xanthosine 5'-phosphate + L-Glutamine + H2O <=> AMP + Diphosphate + GMP + L-Glutamate (R01231, EC 6.3.5.2). Catalysed by GMP synthase (glutamine-hydrolysing): BN418_1317.
3) GMP <=> GDP. ATP + GMP <=> ADP + GDP (R00332, EC 2.7.4.8). Catalysed by guanylate kinase: BN418_2199.
4) GDP <=> GTP. ATP + GDP <=> ADP + GTP (R00330, EC 2.7.4.6). Catalysed by nucleoside-diphosphate kinase: BN418_2317.

Pyrimidine ribonucleotide biosynthesis, UMP => UDP/UTP,CDP/CTP (module M00052, complete in this genome)
1) UMP <=> UDP. ATP + UMP <=> ADP + UDP (R00158, EC 2.7.4.22). Catalysed by uridylate kinase: BN418_1549.
2) UDP <=> UTP. ATP + UDP <=> ADP + UTP (R00156, EC 2.7.4.6). Catalysed by nucleoside-diphosphate kinase: BN418_2317.
3) UTP <=> CTP. ATP + UTP + Ammonia <=> ADP + Orthophosphate + CTP (R00571, EC 6.3.4.2). Catalysed by CTP synthase: BN418_3027. Alternatively: ATP + UTP + L-Glutamine + H2O <=> ADP + Orthophosphate + CTP + L-Glutamate (R00573, EC 6.3.4.2). Catalysed by CTP synthase: BN418_3027.
4) CTP <=> CDP. ATP + CDP <=> ADP + CTP (R00570, EC 2.7.4.6). Catalysed by nucleoside-diphosphate kinase: BN418_2317.

Coenzyme A biosynthesis, pantothenate => CoA (module M00120, complete in this genome)
1) Pantothenate <=> D-4'-Phosphopantothenate. ATP + Pantothenate <=> ADP + D-4'-Phosphopantothenate (R03018, EC 2.7.1.33). Catalysed by type I pantothenate kinase: BN418_1122; type III pantothenate kinase: BN418_0233.
2) D-4'-Phosphopantothenate <=> (R)-4'-Phosphopantothenoyl-L-cysteine. CTP + D-4'-Phosphopantothenate + L-Cysteine <=> CMP + Diphosphate + (R)-4'-Phosphopantothenoyl-L-cysteine (R04231, EC 6.3.2.5). Catalysed by phosphopantothenoylcysteine decarboxylase / phosphopantothenate---cysteine ligase: BN418_2196.
3) (R)-4'-Phosphopantothenoyl-L-cysteine <=> Pantetheine 4'-phosphate. (R)-4'-Phosphopantothenoyl-L-cysteine <=> Pantetheine 4'-phosphate + CO2 (R03269, EC 4.1.1.36). Catalysed by phosphopantothenoylcysteine decarboxylase: BN418_2197; phosphopantothenoylcysteine decarboxylase / phosphopantothenate---cysteine ligase: BN418_2196.
4) Pantetheine 4'-phosphate <=> Dephospho-CoA. ATP + Pantetheine 4'-phosphate <=> Diphosphate + Dephospho-CoA (R03035, EC 2.7.7.3). Catalysed by pantetheine-phosphate adenylyltransferase: BN418_2468.
5) Dephospho-CoA <=> CoA. ATP + Dephospho-CoA <=> ADP + CoA (R00130, EC 2.7.1.24). Catalysed by dephospho-CoA kinase: BN418_1828.

Molybdenum cofactor biosynthesis, GTP => molybdenum cofactor (module M00880, complete in this genome)
1) GTP <=> (8S)-3',8-Cyclo-7,8-dihydroguanosine 5'-triphosphate. GTP + S-Adenosyl-L-methionine + Reduced acceptor <=> (8S)-3',8-Cyclo-7,8-dihydroguanosine 5'-triphosphate + 5'-Deoxyadenosine + L-Methionine + Acceptor (R09394, EC 4.1.99.22). Catalysed by GTP 3',8-cyclase: BN418_1263.
